palmitate biosynthesis II (bacteria and plants) in an organism that the file does not name
Subsystem of Halo_GEM_v1 (Halo-GEM), a genome-scale metabolic model of an organism that the file does not name. It holds 12 reactions and 3 genes.

- (2E)-Octenoyl-[acp] + NADH + H+ => NAD+ + Octanoyl-ACP in the cytosol. octanoyl-[acp] reductase;octanoyl-[acyl-carrier-protein] reductase (EC 1.3.1.9), encoded by TD01GL002067.
- Malonyl-acyl-carrierprotein- + Octanoyl-ACP + H+ => 3-oxodecanoyl-acp + Acyl carrier protein + CO2 in the cytosol. beta-ketodecanoyl-[acp] synthase;octanoyl-[acp]:malonyl-[acyl-carrier protein] C-acyltransferase (decarboxylating);3-oxodecanoyl-[acp] synthase (EC 2.3.1.179, 2.3.1.41), encoded by TD01GL000147.
- (2E)-Hexadecenoyl-[acp] + NADH + H+ => NAD+ + Palmitoyl-ACP in the cytosol. palmitoyl-[acp] reductase;palmitoyl-[acyl-carrier-protein] reductase (EC 1.3.1.9), encoded by TD01GL002067.
- NADH + H+ + O-(S-2E-decenoylpantetheine-4'-phosphoryl)-L-serine residue => Decanoyl-ACP + NAD+ in the cytosol. decanoyl-[acp] reductase;decanoyl-[acyl-carrier-protein] reductase (EC 1.3.1.9), encoded by TD01GL002067.
- Decanoyl-ACP + Malonyl-acyl-carrierprotein- + H+ => 3-oxododecanoyl-acp + Acyl carrier protein + CO2 in the cytosol. 3-oxo-dodecanoyl-[acp] synthase;beta-ketododecanoyl-[acp] synthase;decanoyl-[acp]:malonyl-[acyl-carrier protein] C-acyltransferase (decarboxylating) (EC 2.3.1.179, 2.3.1.41), encoded by TD01GL000147.
- Crotonyl-ACPs + NADH + H+ => Butyryl-ACP + NAD+ in the cytosol. crotonyl-[acyl-carrier-protein] reductase (NADH);crotonyl-[acp] reductase (EC 1.3.1.9), encoded by TD01GL002790 or TD01GL002067.
- (2E)-Dodecenoyl-[acp] + NADH + H+ => Dodecanoyl-ACP + NAD+ in the cytosol. dodecanoyl-[acp] reductase;dodecanoyl-[acyl-carrier-protein] reductase;dodeconyl-[acp] reductase (EC 1.3.1.9), encoded by TD01GL002067.
- Dodecanoyl-ACP + Malonyl-acyl-carrierprotein- + H+ => 3-oxotetradecanoyl-acp + Acyl carrier protein + CO2 in the cytosol. 3-oxo-meristoyl-[acp] synthase;a dodecanoyl-[acp]:malonyl-[acyl-carrier protein] C-acyltransferase (decarboxylating);beta-ketomeristoyl-[acp] synthase (EC 2.3.1.179, 2.3.1.41, 2.3.1.85, 2.3.1.86), encoded by TD01GL000147.
- (2E)-Hexenoyl-[acp] + NADH + H+ => Hexanoyl-ACP + NAD+ in the cytosol. hexanoyl-[acyl-carrier-protein] reductase;hexanoyl-[acp] reductase (EC 1.3.1.9), encoded by TD01GL002067.
- Hexanoyl-ACP + Malonyl-acyl-carrierprotein- + H+ => 3-oxooctanoyl-acp + Acyl carrier protein + CO2 in the cytosol. beta-ketooctanoyl-[acp] synthase;hexanoyl-[acp]:malonyl-[acyl-carrier protein] C-acyltransferase (decarboxylating);3-oxo-octanoyl-[acp] synthase (EC 2.3.1.179, 2.3.1.41), encoded by TD01GL000147.
- NADH + H+ + (2E)-Tetradecenoyl-[acp] => Myristoyl-ACP + NAD+ in the cytosol. myristoyl-[acyl-carrier-protein] reductase;myristoyl-[acp] reductase (EC 1.3.1.9), encoded by TD01GL002067.
- Malonyl-acyl-carrierprotein- + Myristoyl-ACP + H+ => 3-oxohexadecanoyl-acp + Acyl carrier protein + CO2 in the cytosol. myristoyl-[acyl-carrier protein]:malonyl-[acyl-carrier protein] C-acyltransferase (decarboxylating);beta-ketopalmityl-[acp] synthase;3-oxo-palmitoyl-[acp] synthase (EC 2.3.1.179, 2.3.1.41), encoded by TD01GL000147.